SRR9219888.asm1 (Gibbons-Lab/2021_microbiome_course_data): Xylan Metabolism
Organism: an organism or community that the file does not name
4 reactions and 1 gene.
The model file names no subsystems; reactions are grouped by the subsystem or pathway that their identifiers have in BiGG, VMH, KEGG or MetaCyc, so a group may be only a fragment of its pathway.

reaction | equation | compartment | EC | gene rule | PMID
GLCURS1: Alpha-glucuronidase, de-branching xylan | H2O + Xylan (4 backbone units, 1 glcur side chain) <-> D-Glucuronate + Xylotetraose | cytosol | - | - | -
XYLOS1: Exo-xylosidase | 3 H2O + Xylotetraose <-> 4 D-Xylose | cytosol | - | k141_88_17 | -
XYLOS2: Exo-xylosidase | 2 H2O + Xylotriose <-> 3 D-Xylose | cytosol | - | k141_88_17 | -
XYLOS3: Exo-xylosidase | H2O + Xylobiose <-> 2 D-Xylose | cytosol | - | k141_88_17 | -